Citrate cycle (TCA cycle) in Gardnerella vaginalis 6420B
Subsystem of 698954.3 (emmamglass/bacterialvaginosis_interactions), a genome-scale metabolic model of Gardnerella vaginalis 6420B. It holds 3 reactions and 4 genes.
The model file names no subsystems; reactions are grouped by the subsystem or pathway that their identifiers have in BiGG, VMH, KEGG or MetaCyc, so a group may be only a fragment of its pathway.
Identifiers like gva:HMPREF0424_0636 are KEGG genes, often of other species, which seem to stand in for this genome's matching genes.

- Succinate + Q ⇌ Fumarate + QH2 in the cytosol. Complex_II (EC 1.3.5.1), encoded by gva:HMPREF0424_0636 or gva:HMPREF0424_0867.
- L-Malate ⇌ H2O + Fumarate in the cytosol. Fumarate Hydratase (EC 4.2.1.2), encoded by ccv:CCV52592_0433.
- L-Malate + NAD ⇌ NADH + Oxaloacetate + H+ in the cytosol. Malate Dehydrogenase (Nad) (EC 1.1.1.299, 1.1.1.37), encoded by gva:HMPREF0424_0584.

Genes: gva:HMPREF0424_0636, gva:HMPREF0424_0867, gva:HMPREF0424_0584, ccv:CCV52592_0433